Pathway: alpha-Linolenic acid metabolism - Pseudomonas monteilii SB3101
KEGG pathway pmot00592
Organism: Pseudomonas monteilii SB3101 (Prokaryotes > Bacteria > other Gammaproteobacteria > Pseudomonas)
Projected from a reference pathway through KEGG orthologs, so not all of it need apply to this organism.
Class: Metabolism > Lipid metabolism

## Reactions
  3-Oxo-OPC8-CoA => OPC6-CoA. OPC6-CoA + Acetyl-CoA <=> CoA + 3-Oxo-OPC8-CoA (R07891, EC 2.3.1.16). Catalysed by acetyl-CoA acyltransferase: fadA (X970_06545).
  3-Oxo-OPC6-CoA => OPC4-CoA. OPC4-CoA + Acetyl-CoA <=> CoA + 3-Oxo-OPC6-CoA (R07895, EC 2.3.1.16). Catalysed by acetyl-CoA acyltransferase: fadA.
  3-Oxo-OPC4-CoA => (+)-7-Isojasmonic acid CoA. (+)-7-Isojasmonic acid CoA + Acetyl-CoA <=> CoA + 3-Oxo-OPC4-CoA (R07899, EC 2.3.1.16). Catalysed by acetyl-CoA acyltransferase: fadA.
